Cardiolipin Biosynthesis CL(i-12:0/a-13:0/i-19:0/a-17:0)[rac] (SMP0589343)

Organism: Rattus norvegicus
Category: Metabolite Pathway / Metabolic
Propagated by homology from SMP0357252

Description:
Cardiolipin (CL) is an important component of the inner mitochondrial membrane where it constitutes about 20% of the total lipid composition. It is essential for the optimal function of numerous enzymes that are involved in mitochondrial energy metabolism (Wikipedia). Cardiolipin biosynthesis occurs mainly in the mitochondria, but there also exists an alternative synthesis route for CDP-diacylglycerol that takes place in the endoplasmic reticulum. This second route may supplement this pathway. All membrane-localized enzymes are coloured dark green in the image. First, dihydroxyacetone phosphate (or glycerone phosphate) from glycolysis is used by the cytosolic enzyme glycerol-3-phosphate dehydrogenase [NAD(+)] to synthesize sn-glycerol 3-phosphate. Second, the mitochondrial outer membrane enzyme glycerol-3-phosphate acyltransferase esterifies an acyl-group to the sn-1 position of sn-glycerol 3-phosphate to form 1-acyl-sn-glycerol 3-phosphate (lysophosphatidic acid or LPA). Third, the enzyme 1-acyl-sn-glycerol-3-phosphate acyltransferase converts LPA into phosphatidic acid (PA or 1,2-diacyl-sn-glycerol 3-phosphate) by esterifying an acyl-group to the sn-2 position of the glycerol backbone. PA is then transferred to the inner mitochondrial membrane to continue cardiolipin synthesis. Fourth, magnesium-dependent phosphatidate cytidylyltransferase catalyzes the conversion of PA into CDP-diacylglycerol. Fifth, CDP-diacylglycerol--glycerol-3-phosphate 3-phosphatidyltransferase synthesizes phosphatidylglycerophosphate (PGP). Sixth, phosphatidylglycerophosphatase and protein-tyrosine phosphatase dephosphorylates PGP to form phosphatidylglycerol (PG). Last, cardiolipin synthase catalyzes the synthesis of cardiolipin by transferring a phosphatidyl group from a second CDP-diacylglycerol to PG. It requires a divalent metal cation cofactor.

References:
PMID 15057822, PMID 22673903, PMID 15489334, PMID 15632090